One subsystem of Path2Models BMID000000140351, a genome-scale metabolic model of Rhodothermus marinus (strain ATCC 43812 / DSM 4252 / R-10): 7 reactions and 16 genes.
The model assigns no subsystems; reactions are grouped by the KEGG pathway of their KEGG reaction, so a group may be only a fragment of its pathway. Arrows are two-way because the pipeline did not curate directions.

1. (S)-3-Hydroxybutanoyl-CoA hydro-lyase, EC 4.2.1.-, 4.2.1.116, 4.2.1.17, 4.2.1.55
   H2O + crotonoyl-CoA(4-) <-> (S)-3-hydroxybutanoyl-CoA(4-)  (intracellular)
   Genes: Rmar_1469 or Rmar_0094 or MetaCyc_GJJ8_99_MONOMER or MetaCyc_GJJ8_1295_MONOMER or MetaCyc_GJJ8_1583_MONOMER or MetaCyc_GJJ8_2248_MONOMER

2. (S)-3-Hydroxybutanoyl-CoA:NADP+ oxidoreductase, EC 1.1.1.157, 1.1.1.35
   H(+) + acetoacetyl-CoA(4-) + NADPH <-> (S)-3-hydroxybutanoyl-CoA(4-) + NADP(+)  (intracellular)
   Genes: Rmar_0752 or Rmar_1552 or Rmar_1469 or Rmar_1707

3. Acetyl-CoA:acetyl-CoA C-acetyltransferase, EC 2.3.1.16, 2.3.1.9
   CoA + acetoacetyl-CoA(4-) <-> 2 acetyl-CoA(4-)  (intracellular)
   Genes: Rmar_1470 or Rmar_1531

4. Succinyl-CoA:acetyl-CoA C-acyltransferase, EC 2.3.1.-, 2.3.1.16, 2.3.1.174
   CoA + 3-oxoadipyl-CoA(5-) <-> acetyl-CoA(4-) + succinyl-CoA(5-)  (intracellular)
   Genes: Rmar_1706

5. acetaldehyde:NAD+ oxidoreductase (CoA-acetylating), EC 1.2.1.10
   H(+) + NADH(2-) + acetyl-CoA(4-) <-> CoA + acetaldehyde + NAD(+)  (intracellular)
   Genes: MetaCyc_GJJ8_509_MONOMER or MetaCyc_GJJ8_839_MONOMER or MetaCyc_GJJ8_1333_MONOMER or MetaCyc_GJJ8_2046_MONOMER

6. 2-Hydroxymuconate semialdehyde:NAD+ 6-oxidoreductase, EC 1.2.1.-, 1.2.1.32, 1.2.1.85
   2-Hydroxymuconate semialdehyde + H2O + NAD(+) <-> H(+) + NADH(2-) + (3E)-2-oxohex-3-enedioate  (intracellular)
   Genes: MetaCyc_GJJ8_1333_MONOMER

7. 4-Oxalocrotonate carboxy-lyase, EC 4.1.1.77
   H(+) + (3E)-2-oxohex-3-enedioate <-> CO(2) + 2-Hydroxy-2,4-pentadienoate  (intracellular)

Genes: Rmar_1469, Rmar_0094, MetaCyc_GJJ8_99_MONOMER, MetaCyc_GJJ8_1295_MONOMER, MetaCyc_GJJ8_1583_MONOMER, MetaCyc_GJJ8_2248_MONOMER, Rmar_1470, Rmar_1531, Rmar_0752, Rmar_1552, Rmar_1707, Rmar_1706, MetaCyc_GJJ8_1333_MONOMER, MetaCyc_GJJ8_509_MONOMER, MetaCyc_GJJ8_839_MONOMER, MetaCyc_GJJ8_2046_MONOMER

Subsystem: Benzoate degradation